One subsystem of B_wexlerae (DriesClose/Validation-PaRMMoSaHN), a genome-scale metabolic model of an organism or community that the file does not name: 43 reactions and 2 genes.

reaction | equation | compartment | EC | gene rule | PMID
Butanoate:CoA ligase (AMP-forming) | ATP + CoA + Butyrate → PPi + H+ + AMP + Butyryl-CoA | cytosol | 6.2.1.2, 6.2.1.3 | KMAKEL_13825 | -
Palmitate:CoA ligase (AMP-forming) | ATP + CoA + Palmitate → PPi + H+ + AMP + Palmitoyl-CoA | cytosol | 6.2.1.2, 6.2.1.3 | KMAKEL_13825 | -
(S)-3-Hydroxyhexadecanoyl-CoA:NAD+ oxidoreductase | NAD + (S)-3-Hydroxyhexadecanoyl-CoA ⇌ H+ + NADH + 3-Oxopalmitoyl-CoA | cytosol | 1.1.1.211 | KMAKEL_15475 | -
(S)-3-Hydroxydodecanoyl-CoA:NAD+ oxidoreductase | NAD + (S)-3-Hydroxydodecanoyl-CoA ⇌ H+ + NADH + 3-Oxododecanoyl-CoA | cytosol | 1.1.1.211 | KMAKEL_15475 | -
(S)-Hydroxydecanoyl-CoA:NAD+ oxidoreductase | NAD + (S)-Hydroxydecanoyl-CoA ⇌ H+ + NADH + 3-Oxodecanoyl-CoA | cytosol | 1.1.1.211 | KMAKEL_15475 | -
(S)-Hydroxyoctanoyl-CoA:NAD+ oxidoreductase | NAD + (S)-Hydroxyoctanoyl-CoA ⇌ H+ + NADH + 3-Oxooctanoyl-CoA | cytosol | 1.1.1.211 | KMAKEL_15475 | -
(S)-Hydroxyhexanoyl-CoA:NAD+ oxidoreductase | NAD + (S)-Hydroxyhexanoyl-CoA ⇌ H+ + NADH + 3-Oxohexanoyl-CoA | cytosol | 1.1.1.211 | KMAKEL_15475 | -
FACOAL140(ISO) | ATP + CoA + fa1 → PPi + AMP + fa1coa | cytosol | 6.2.1.2, 6.2.1.3 | KMAKEL_13825 | -
FACOAL150(anteiso) | ATP + CoA + fa4 → PPi + AMP + fa4coa | cytosol | 6.2.1.2, 6.2.1.3 | KMAKEL_13825 | -
FACOAL150(ISO) | ATP + CoA + fa3 → PPi + AMP + fa3coa | cytosol | 6.2.1.2, 6.2.1.3 | KMAKEL_13825 | -
FACOAL160(ISO) | ATP + CoA + fa6 → PPi + AMP + fa6coa | cytosol | 6.2.1.2, 6.2.1.3 | KMAKEL_13825 | -
FACOAL170(anteiso) | ATP + CoA + fa12 → PPi + AMP + fa12coa | cytosol | 6.2.1.2, 6.2.1.3 | KMAKEL_13825 | -
FACOAL170(ISO) | ATP + CoA + fa11 → PPi + AMP + fa11coa | cytosol | 6.2.1.2, 6.2.1.3 | KMAKEL_13825 | -
acyl-coenzyme A ligase | ATP + CoA + Myristic acid → PPi + H+ + AMP + Myristoyl-CoA | cytosol | 6.2.1.2, 6.2.1.3 | KMAKEL_13825 | -
(3S)-3-Hydroxyacyl-CoA:NAD+ oxidoreductase | NAD + (S)-3-Hydroxyacyl-CoA ⇌ H+ + NADH + 3-Oxoacyl-CoA | cytosol | 1.1.1.211 | KMAKEL_15475 | -
(S)-3-Hydroxytetradecanoyl-CoA:NAD+ oxidoreductase | H+ + NADH + 3-Oxotetradecanoyl-CoA → NAD + (S)-3-Hydroxytetradecanoyl-CoA | cytosol | 1.1.1.211 | KMAKEL_15475 | -
rxn07680 | NAD + 3-Hydroxy-OPC8-CoA ⇌ H+ + NADH + 3-Oxo-OPC8-CoA | cytosol | 1.1.1.211 | KMAKEL_15475 | -
rxn07684 | NAD + 3-Hydroxy-OPC6-CoA ⇌ H+ + NADH + 3-Oxo-OPC6-CoA | cytosol | 1.1.1.211 | KMAKEL_15475 | -
rxn07688 | NAD + 3-Hydroxy-OPC4-CoA ⇌ H+ + NADH + 3-Oxo-OPC4-CoA | cytosol | 1.1.1.211 | KMAKEL_15475 | -
fatty-acid-CoA ligase (decanoate transport via vectoral Co-A coupling) | ATP [cytosol] + CoA [cytosol] + H+ [extracellular space] + Decanoate [extracellular space] → PPi [cytosol] + 2 H+ [cytosol] + AMP [cytosol] + Decanoyl-CoA [cytosol] | several | 6.2.1.2, 6.2.1.3 | KMAKEL_13825 | -
fatty-acid-CoA ligase (dodecanoate transport via vectoral Co-A coupling) | ATP [cytosol] + CoA [cytosol] + H+ [extracellular space] + ddca [extracellular space] → PPi [cytosol] + 2 H+ [cytosol] + AMP [cytosol] + Lauroyl-CoA [cytosol] | several | 6.2.1.2, 6.2.1.3 | KMAKEL_13825 | -
fatty-acid-CoA ligase (tetradecanoate transport via vectoral Co-A coupling) | ATP [cytosol] + CoA [cytosol] + H+ [extracellular space] + Myristic acid [extracellular space] → PPi [cytosol] + 2 H+ [cytosol] + AMP [cytosol] + Myristoyl-CoA [cytosol] | several | 6.2.1.2, 6.2.1.3 | KMAKEL_13825 | -
fatty-acid-CoA ligase (tetradecenoate transport via vectoral Co-A coupling) | ATP [cytosol] + CoA [cytosol] + H+ [extracellular space] + tetradecenoate [extracellular space] → PPi [cytosol] + H+ [cytosol] + AMP [cytosol] + Tetradecenoyl-CoA [cytosol] | several | 6.2.1.2, 6.2.1.3 | KMAKEL_13825 | -
fatty-acid-CoA ligase (hexadecanoate transport via vectoral Co-A coupling) | ATP [cytosol] + CoA [cytosol] + H+ [extracellular space] + Palmitate [extracellular space] → PPi [cytosol] + 2 H+ [cytosol] + AMP [cytosol] + Palmitoyl-CoA [cytosol] | several | 6.2.1.2, 6.2.1.3 | KMAKEL_13825 | -
fatty-acid-CoA ligase (hexadecenoate transport via vectoral Co-A coupling) | ATP [cytosol] + CoA [cytosol] + H+ [extracellular space] + hexadecenoate [extracellular space] → PPi [cytosol] + H+ [cytosol] + AMP [cytosol] + Hexadecenoyl-CoA [cytosol] | several | 6.2.1.2, 6.2.1.3 | KMAKEL_13825 | -
fatty-acid-CoA ligase (octadecanoate transport via vectoral Co-A coupling) | ATP [cytosol] + CoA [cytosol] + H+ [extracellular space] + ocdca [extracellular space] → PPi [cytosol] + 2 H+ [cytosol] + AMP [cytosol] + strcoa [cytosol] | several | 6.2.1.2, 6.2.1.3 | KMAKEL_13825 | -
fatty-acid-CoA ligase (octadecenoate transport via vectoral Co-A coupling) | ATP [cytosol] + CoA [cytosol] + H+ [extracellular space] + octadecenoate [extracellular space] → PPi [cytosol] + H+ [cytosol] + AMP [cytosol] + Octadecenoyl-CoA [cytosol] | several | 6.2.1.2, 6.2.1.3 | KMAKEL_13825 | -
fatty-acid-CoA ligase (hexanoate transport via vectoral Co-A coupling) | ATP [cytosol] + CoA [cytosol] + H+ [extracellular space] + Hexanoate [extracellular space] → PPi [cytosol] + 2 H+ [cytosol] + AMP [cytosol] + Hexanoyl-CoA [cytosol] | several | 6.2.1.2, 6.2.1.3 | KMAKEL_13825 | -
fatty-acid-CoA ligase (octanoate transport via vectoral Co-A coupling) | ATP [cytosol] + CoA [cytosol] + H+ [extracellular space] + octanoate [extracellular space] → PPi [cytosol] + 2 H+ [cytosol] + AMP [cytosol] + Octanoyl-CoA [cytosol] | several | 6.2.1.2, 6.2.1.3 | KMAKEL_13825 | -
octanoyl-CoA ligase | ATP + CoA + octanoate → PPi + H+ + AMP + Octanoyl-CoA | cytosol | 6.2.1.2, 6.2.1.3 | KMAKEL_13825 | -
fatty-acid--CoA ligase (octadecynoate) | ATP + CoA + octadecynoate → PPi + AMP + Octadecynoyl-CoA | cytosol | 6.2.1.2, 6.2.1.3 | KMAKEL_13825 | -
acyl-coenzyme A ligase | ATP + CoA + ocdca → PPi + H+ + AMP + strcoa | cytosol | 6.2.1.2, 6.2.1.3 | KMAKEL_13825 | -
acyl-coenzyme A ligase | ATP + CoA + ddca → PPi + H+ + AMP + Lauroyl-CoA | cytosol | 6.2.1.2, 6.2.1.3 | KMAKEL_13825 | -
fatty-acid--CoA ligase (decanoate), peroxisomal | ATP + CoA + Decanoate → PPi + H+ + AMP + Decanoyl-CoA | cytosol | 6.2.1.2, 6.2.1.3 | KMAKEL_13825 | -
fatty-acid--CoA ligase (Iso-C16:1) | ATP + CoA + Fatty acid (Iso-C16:1) ⇌ PPi + H+ + AMP + Iso-C16:1 CoA | cytosol | 6.2.1.2, 6.2.1.3 | KMAKEL_13825 | -
fatty-acid--CoA ligase (anteiso-C17:1) | ATP + CoA + Fatty acid (Anteiso-C17:1) ⇌ PPi + H+ + AMP + Anteiso-C17:1 CoA | cytosol | 6.2.1.2, 6.2.1.3 | KMAKEL_13825 | -
fatty-acid--CoA ligase (Iso-C17:1) | ATP + CoA + Fatty acid (Iso-C17:1) ⇌ PPi + H+ + AMP + Iso-C17:1 CoA | cytosol | 6.2.1.2, 6.2.1.3 | KMAKEL_13825 | -
fatty-acid--CoA ligase (Iso-C14:0) | ATP + CoA + fa1 → PPi + AMP + Iso-C14:0 CoA | cytosol | 6.2.1.2, 6.2.1.3 | KMAKEL_13825 | -
fatty-acid--CoA ligase (anteiso-C15:0) | ATP + CoA + fa4 → PPi + AMP + Anteiso-C15:0 CoA | cytosol | 6.2.1.2, 6.2.1.3 | KMAKEL_13825 | -
fatty-acid--CoA ligase (Iso-C15:0) | ATP + CoA + fa3 → PPi + AMP + Iso-C15:0 CoA | cytosol | 6.2.1.2, 6.2.1.3 | KMAKEL_13825 | -
fatty-acid--CoA ligase (Iso-C16:0) | ATP + CoA + fa6 → PPi + AMP + Iso-C16:0 CoA | cytosol | 6.2.1.2, 6.2.1.3 | KMAKEL_13825 | -
fatty-acid--CoA ligase (Iso-C17:0) | ATP + CoA + fa11 → PPi + AMP + Iso-C17:0 CoA | cytosol | 6.2.1.2, 6.2.1.3 | KMAKEL_13825 | -
acyl coa transferase (c18:1(c9)) | ATP + CoA + Oleate → PPi + H+ + AMP + cis-octadec-9-enoyl-coa | cytosol | 6.2.1.2, 6.2.1.3 | KMAKEL_13825 | -

Subsystem: fatty acid salvage